Cardiolipin Biosynthesis CL(16:0/16:0/16:1(9Z)/18:2(9Z,12Z)) (SMP0068419, PW069432)

Organism: Mus musculus
Category: Metabolic

Steps
1. NADH + Dihydroxyacetone phosphate + Hydrogen Ion => NAD + Glycerol 3-phosphate; catalyst: Glycerol-3-phosphate dehydrogenase [NAD(+)], cytoplasmic (Gpd1)
2. Palmityl-CoA + Glycerol 3-phosphate => Coenzyme A + LPA(16:0/0:0); catalyst: Glycerol-3-phosphate acyltransferase 1, mitochondrial (Gpam)
3. Palmityl-CoA + LPA(16:0/0:0) => Coenzyme A + PA(16:0/16:0); catalyst: 1-acyl-sn-glycerol-3-phosphate acyltransferase epsilon (Agpat5)
4. Transport: PA(16:0/16:0) [Mitochondrial Outer Membrane] => PA(16:0/16:0) [Mitochondrial Inner Membrane]
5. Cytidine triphosphate + PA(16:0/16:0) => Pyrophosphate + CDP-DG(16:0/16:0); catalyst: Phosphatidate cytidylyltransferase 2 (Cds2); EC 2.7.7.41
6. Glycerol 3-phosphate + CDP-DG(16:0/16:0) => Cytidine monophosphate + PGP(16:0/16:0); catalyst: CDP-diacylglycerol--glycerol-3-phosphate 3-phosphatidyltransferase, mitochondrial (Pgs1); EC 2.7.8.5
7. Water + PGP(16:0/16:0) => PG(16:0/16:0) + Phosphate; catalyst: Phosphatidylglycerophosphatase and protein-tyrosine phosphatase 1 (Ptpmt1)
8. PG(16:0/16:0) + CDP-DG(16:1(9Z)/18:2(9Z,12Z)) => Cytidine monophosphate + CL(16:0/16:0/16:1(9Z)/18:2(9Z,12Z)); catalyst: Cardiolipin synthase (CMP-forming) (Crls1)

Linked pathways
Glycolysis via Dihydroxyacetone phosphate

Proteins
Glycerol-3-phosphate acyltransferase 1, mitochondrial (Gpam, Q61586); Phosphatidylglycerophosphatase and protein-tyrosine phosphatase 1 (Ptpmt1, Q66GT5); CDP-diacylglycerol--glycerol-3-phosphate 3-phosphatidyltransferase, mitochondrial (Pgs1, Q8BHF7); Phosphatidate cytidylyltransferase 2 (Cds2, Q99L43); 1-acyl-sn-glycerol-3-phosphate acyltransferase epsilon (Agpat5, Q9D1E8); Cardiolipin synthase (CMP-forming) (Crls1, Q80ZM8); Glycerol-3-phosphate dehydrogenase [NAD(+)], cytoplasmic (Gpd1, P13707)

Metabolites
CDP-DG(16:0/16:0); CDP-DG(16:1(9Z)/18:2(9Z,12Z)); CL(16:0/16:0/16:1(9Z)/18:2(9Z,12Z)); Coenzyme A; Cytidine monophosphate; Cytidine triphosphate; Dihydroxyacetone phosphate; Glycerol 3-phosphate; Hydrogen Ion; LPA(16:0/0:0); NAD; NADH; PA(16:0/16:0); PG(16:0/16:0); PGP(16:0/16:0); Palmityl-CoA; Phosphate; Pyrophosphate; Water

Description
Cardiolipin (CL) is an important component of the inner mitochondrial membrane where it constitutes about 20% of the total lipid composition. It is essential for the optimal function of numerous enzymes that are involved in mitochondrial energy metabolism (Wikipedia). Cardiolipin biosynthesis occurs mainly in the mitochondria, but there also exists an alternative synthesis route for CDP-diacylglycerol that takes place in the endoplasmic reticulum. This second route may supplement this pathway. All membrane-localized enzymes are coloured dark green in the image. First, dihydroxyacetone phosphate (or glycerone phosphate) from glycolysis is used by the cytosolic enzyme glycerol-3-phosphate dehydrogenase [NAD(+)] to synthesize sn-glycerol 3-phosphate. Second, the mitochondrial outer membrane enzyme glycerol-3-phosphate acyltransferase esterifies an acyl-group to the sn-1 position of sn-glycerol 3-phosphate to form 1-acyl-sn-glycerol 3-phosphate (lysophosphatidic acid or LPA). Third, the enzyme 1-acyl-sn-glycerol-3-phosphate acyltransferase converts LPA into phosphatidic acid (PA or 1,2-diacyl-sn-glycerol 3-phosphate) by esterifying an acyl-group to the sn-2 position of the glycerol backbone. PA is then transferred to the inner mitochondrial membrane to continue cardiolipin synthesis. Fourth, magnesium-dependent phosphatidate cytidylyltransferase catalyzes the conversion of PA into CDP-diacylglycerol. Fifth, CDP-diacylglycerol--glycerol-3-phosphate 3-phosphatidyltransferase synthesizes phosphatidylglycerophosphate (PGP). Sixth, phosphatidylglycerophosphatase and protein-tyrosine phosphatase dephosphorylates PGP to form phosphatidylglycerol (PG). Last, cardiolipin synthase catalyzes the synthesis of cardiolipin by transferring a phosphatidyl group from a second CDP-diacylglycerol to PG. It requires a divalent metal cation cofactor.